Path2Models BMID000000141777: Aminobenzoate degradation
Organism: Rhizobium sp. (strain NGR234)
12 reactions and 25 genes.
The model assigns no subsystems; reactions are grouped by the KEGG pathway of their KEGG reaction, so a group may be only a fragment of its pathway. Arrows are two-way because the pipeline did not curate directions.

1. (S)-3-Hydroxybutanoyl-CoA hydro-lyase (MNXR1863_i), EC 4.2.1.-, 4.2.1.116, 4.2.1.17, 4.2.1.55
   H2O + crotonoyl-CoA(4-) <=> (S)-3-hydroxybutanoyl-CoA(4-)  (intracellular)
   Genes: NGR_b20860 or NGR_c01670 or NGR_c37150 or MetaCyc_GBYN_4859_MONOMER or MetaCyc_GBYN_490_MONOMER or MetaCyc_GBYN_1023_MONOMER or MetaCyc_GBYN_2601_MONOMER or MetaCyc_GBYN_2602_MONOMER or MetaCyc_GBYN_2606_MONOMER or MetaCyc_GBYN_3287_MONOMER or MetaCyc_GBYN_3699_MONOMER

2. R07833 (MNXR60528_i), EC 2.3.1.-
   CoA + 3-hydroxy-5- oxohexanoyl-CoA <=> acetyl-CoA(4-) + (S)-3-hydroxybutanoyl-CoA(4-)  (intracellular)
   Genes: NGR_b21070

3. 4-Nitrophenyl phosphate phosphohydrolase (MNXR6332_i), EC 3.1.3.1, 3.1.3.2, 3.1.3.41
   H2O + 4-nitrophenyl phosphate <=> H(+) + 4-nitrophenolate + phosphate  (intracellular)
   Genes: NGR_c31990

4. R07697 (MNXR17476_i), EC 1.14.-.-
   boric acid + phenol <=> phenylboronic acid + dioxygen  (intracellular)
   Genes: NGR_b07660

5. R05265 (MNXR15996_i), EC 1.14.-.-
   3 H(+) + 2-hydroxy-4-nitrophenolate + dioxygen <=> nitrite + H2O + benzene-1,2,4-triol  (intracellular)
   Genes: NGR_b07660

6. nitrobenzene 1,2-dioxygenase (MNXR17485_i), EC 1.14.-.-
   H(+) + dioxygen + nitrobenzene <=> nitrite + catechol  (intracellular)
   Genes: NGR_b07660

7. Anthranilate,NADH:oxygen oxidoreductase (1,2-hydroxylating, deaminating, decarboxylating) (MNXR6101_i), EC 1.14.12.1
   3 H(+) + NADH(2-) + anthranilate + dioxygen <=> CO(2) + NH4(+) + catechol + NAD(+)  (intracellular)
   Genes: NGR_b07640 or NGR_b16350 or NGR_b17090 or NGR_b17100 or NGR_b23540 or NGR_c04050

8. Anthranilate,NADPH:oxygen oxidoreductase (1,2-hydroxylating, deaminating, decarboxylating) (MNXR5836_i), EC 1.14.12.1
   3 H(+) + anthranilate + dioxygen + NADPH <=> CO(2) + NH4(+) + catechol + NADP(+)  (intracellular)
   Genes: NGR_b07640 or NGR_b16350 or NGR_b17090 or NGR_b17100 or NGR_b23540 or NGR_c04050

9. aniline dioxygenase (MNXR17479_i), EC 1.14.-.-
   dioxygen + aniline <=> NH4(+) + catechol  (intracellular)
   Genes: NGR_b07660

10. Benzoyl phosphate phosphohydrolase (MNXR59251_i), EC 3.6.1.7
   H2O + Benzoyl phosphate <=> 2 H(+) + benzoate + phosphate  (intracellular)
   Genes: NGR_b21490

11. benzamide hydro-lyase (MNXR10761_i), EC 4.2.1.84
   H2O + benzonitrile <=> benzamide  (intracellular)
   Genes: NGR_c20110 or NGR_c20120

12. mandelate racemase (MNXR6778_i), EC 5.1.2.2
   (S)-mandelate <=> (R)-mandelate  (intracellular)
   Genes: MetaCyc_GBYN_5127_MONOMER or MetaCyc_GBYN_5859_MONOMER